Vibrio cholerae infection - Shewanella baltica OS117
KEGG pathway sbs05110
Organism: Shewanella baltica OS117 (Prokaryotes > Bacteria > other Gammaproteobacteria > Shewanella)
Derived from the reference map by orthology, which does not show that the pathway is active here.
Only part of this genome's gene assignments is listed here.
Class: Human Diseases > Infectious disease: bacterial

Cholera toxin (CTX) is one of the main virulence factors of Vibrio cholerae. Once secreted, CTX B-chain (CTXB) binds to ganglioside GM1 on the surface of the host's cells. After binding takes place, the entire CTX complex is carried from plasma membrane (PM) to endoplasmic reticulum (ER). In the ER, the A-chain (CTXA) is recognized by protein disulfide isomerase (PDI), unfolded, and delivered to the membrane where the membrane-associated ER-oxidase, Ero1, oxidizes PDI to release the CTXA into the protein-conducting channel, Sec61. CTXA is then retro-translocated to the cytosol and induces water and electrolyte secretion by increasing cAMP levels via adenylate cyclase (AC) to exert toxicity. Other than CTX, Vibrio cholerae generates several toxins that are perilous to eukaryotic cells. Zonula occludens toxin (ZOT) causes tight junction disruption through protein kinase C-dependent actin polymerization. RTX toxin (RtxA) causes actin depolymerization by covalently cross-linking actin monomers into dimers, trimers, and higher multimers. Vibrio cholerae cytolysin (VCC) is an important pore-forming toxin. The assembly of VCC anion channels in cells cause vacuolization and lysis.

Genes:
* Sbal117_4032: peptidase M4, thermolysin [K08604; EC 3.4.24.25]
* Sbal117_0992: GlcNAc-binding protein A [K21712]
